Path2Models BMID000000140847: Tropane, piperidine and pyridine alkaloid biosynthesis
Organism: Chlamydophila felis (strain Fe/C-56)
2 reactions and 2 genes.
The model assigns no subsystems; reactions are grouped by the KEGG pathway of their KEGG reaction, so a group may be only a fragment of its pathway. Arrows are two-way because the pipeline did not curate directions.

- 2-oxoglutarate + L-phenylalanine <-> keto-phenylpyruvate + L-glutamate in the intracellular. L-Phenylalanine:2-oxoglutarate aminotransferase (EC 2.6.1.1, 2.6.1.24, 2.6.1.42, 2.6.1.5, 2.6.1.57, 2.6.1.58, 2.6.1.60, 2.6.1.7, 2.6.1.9), encoded by CF1001 or MetaCyc_GJCG_1041_MONOMER. KEGG R00694.
- pyruvate + L-phenylalanine <-> keto-phenylpyruvate + L-alanine zwitterion in the intracellular. L-phenylalanine:pyruvate aminotransferase (EC 2.6.1.58), encoded by CF1001. KEGG R00692.

Genes: CF1001, MetaCyc_GJCG_1041_MONOMER